CoA synthesis in Escherichia coli KTE120
Subsystem of AGORA2 Escherichia coli KTE120, a genome-scale metabolic model of Escherichia coli KTE120, version 2.01. It holds 13 reactions and 11 genes.

reaction | equation | compartment | EC | gene rule | PMID
ATP:Pantothenate 4-Phosphotransferase | ATP + pantetheine <-> ADP + H+ + Pantetheine 4-phosphate | cytosol | 2.7.1.33 | 1169379.3.4462_7.peg | -
Phosphopantetheine Adenylyltransferase (Ec 2.7.7.3) | ATP + H+ + Pantetheine 4-phosphate -> Dephospho-CoA + Diphosphate | cytosol | - | 1169379.3.4107_15.peg | -
Dephospho Coenzyme A Kinase | ATP + Dephospho-CoA -> ADP + CoA + H+ | cytosol | 2.7.1.24 | 1169379.3.132_12.peg | -
2 dehydropantoate formaldehyde lyase 3 methyl 2 oxobutanoate forming | 2-Dehydropantoate <-> 3-methyl-2-oxobutanoate + formaldehyde | cytosol | - | WII_RS16840 | -
3-methyl-2-oxobutanoate hydroxymethyltransferase | 3-methyl-2-oxobutanoate + H2O + 5,10-Methylenetetrahydrofolate -> 2-Dehydropantoate + 5,6,7,8-Tetrahydrofolate | cytosol | 2.1.2.11 | 1169379.3.183.peg | -
2-dehydropantoate 2-reductase | 2-Dehydropantoate + H+ + NADPH -> NADP+ + (R)-Pantoate | cytosol | 1.1.1.169 | 1169379.3.504.peg | -
pantothenate synthase | beta-alanine + ATP + (R)-Pantoate -> AMP + H+ + (R)-Pantothenate + Diphosphate | cytosol | 6.3.2.1 | 1169379.3.182.peg | -
Pantothenate Kinase | ATP + (R)-Pantothenate -> D-4-Phosphopantothenate + ADP + H+ | cytosol | 2.7.1.33 | 1169379.3.4462_7.peg | -
Phosphopantothenate-Cysteine Ligase | D-4-Phosphopantothenate + ATP + L-cysteine -> N-((R)-4-Phosphopantothenoyl)-L-cysteine + AMP + H+ + Diphosphate | cytosol | 6.3.2.-, 6.3.2.5 | WII_RS18670 | -
Phosphopantothenoylcysteine Decarboxylase | N-((R)-4-Phosphopantothenoyl)-L-cysteine + H+ -> CO2 + Pantetheine 4-phosphate | cytosol | 4.1.1.36 | 1169379.3.4112.peg | -
(R)-4-Phosphopantothenate:L-Cysteine Ligase Ec:6.3.2.5 | D-4-Phosphopantothenate + CTP + L-cysteine -> N-((R)-4-Phosphopantothenoyl)-L-cysteine + CMP + H+ + Diphosphate | cytosol | 6.3.2.5 | 1169379.3.4112.peg | -
acyl-carrier protein synthase | apoprotein + CoA -> acyl carrier protein + H+ + adenosine 3,5-bismonophosphate(4-) | cytosol | 2.7.8.7 | WII_RS00135 | -
[acyl-carrier-protein] phosphodiesterase | acyl carrier protein + H2O -> apoprotein + H+ + Pantetheine 4-phosphate | cytosol | 3.1.4.14 | WII_RS14655 | -